# Sulfur cycle - Actinomyces sp. oral taxon 897
KEGG pathway acto01320
Organism: Actinomyces sp. oral taxon 897 (Prokaryotes > Bacteria > Actinomycetota > Actinomyces)
Projected from a reference pathway through KEGG orthologs, so not all of it need apply to this organism.
Class: Pathway map

## Reactions
  Hydrogen sulfide => L-Cysteine. O-Acetyl-L-serine + Hydrogen sulfide <=> L-Cysteine + Acetate (R00897, EC 2.5.1.47). Catalysed by cysteine synthase: cysK (C3V41_00510).

## Modules complete in this genome
  Cysteine biosynthesis, serine => cysteine (M00021)
